pyrimidine ribonucleosides salvage I in an organism or community that the file does not name
Subsystem of filtered-Reactions.tbl (DriesClose/Validation-PaRMMoSaHN), a genome-scale metabolic model of an organism or community that the file does not name. It holds 19 reactions and 1 gene.

1. ATP:cytidine 5'-phosphotransferase (rxn00365_c0), EC 2.7.1.48
   ATP + Cytidine => H+ + ADP + CMP  (cytosol)
   Genes: EGBHEG_21690
   KEGG R00513; MetaNetX MNXR97041

2. UTP:cytidine 5'-phosphotransferase (rxn00368_c0), EC 2.7.1.48
   UTP + Cytidine => H+ + UDP + CMP  (cytosol)
   Genes: EGBHEG_21690
   KEGG R00516; MetaNetX MNXR105173

3. GTP:cytidine 5'-phosphotransferase (rxn00369_c0), EC 2.7.1.48
   GTP + Cytidine => H+ + GDP + CMP  (cytosol)
   Genes: EGBHEG_21690
   KEGG R00517; MetaNetX MNXR97042

4. ITP:cytidine 5'-phosphotransferase (rxn00707_c0), EC 2.7.1.48
   Cytidine + ITP => H+ + CMP + IDP  (cytosol)
   Genes: EGBHEG_21690
   KEGG R00962; MetaNetX MNXR100885

5. ATP:uridine 5'-phosphotransferase (rxn00709_c0), EC 2.7.1.48
   ATP + Uridine => H+ + ADP + UMP  (cytosol)
   Genes: EGBHEG_21690
   KEGG R00964; MetaNetX MNXR105162

6. UTP:uridine 5'-phosphotransferase (rxn00712_c0), EC 2.7.1.48
   UTP + Uridine => H+ + UDP + UMP  (cytosol)
   Genes: EGBHEG_21690
   KEGG R00967; MetaNetX MNXR105177

7. GTP:uridine 5'-phosphotransferase (rxn00713_c0), EC 2.7.1.48
   GTP + Uridine => H+ + UMP + GDP  (cytosol)
   Genes: EGBHEG_21690
   KEGG R00968; MetaNetX MNXR105163

8. ITP:uridine 5'-phosphotransferase (rxn00715_c0), EC 2.7.1.48
   ITP + Uridine => H+ + UMP + IDP  (cytosol)
   Genes: EGBHEG_21690
   KEGG R00970; MetaNetX MNXR105164

9. dATP:cytidine 5'-phosphotransferase (rxn01128_c0), EC 2.7.1.48
   Cytidine + dATP => H+ + CMP + dADP  (cytosol)
   Genes: EGBHEG_21690
   KEGG R01548; MetaNetX MNXR97172

10. dATP:uridine 5'-phosphotransferase (rxn01129_c0), EC 2.7.1.48
   Uridine + dATP => H+ + UMP + dADP  (cytosol)
   Genes: EGBHEG_21690
   KEGG R01549; MetaNetX MNXR97177

11. dGTP:uridine 5'-phosphotransferase (rxn01370_c0), EC 2.7.1.48
   Uridine + dGTP => H+ + UMP + dGDP  (cytosol)
   Genes: EGBHEG_21690
   KEGG R01880; MetaNetX MNXR97351

12. dGTP:cytidine 5'-phosphotransferase (rxn01510_c0), EC 2.7.1.48
   Cytidine + dGTP => H+ + CMP + dGDP  (cytosol)
   Genes: EGBHEG_21690
   KEGG R02091; MetaNetX MNXR97326

13. dTTP:cytidine 5'-phosphotransferase (rxn01515_c0), EC 2.7.1.48
   Cytidine + TTP => H+ + CMP + dTDP  (cytosol)
   Genes: EGBHEG_21690
   KEGG R02096; MetaNetX MNXR97808

14. dTTP:uridine 5'-phosphotransferase (rxn01516_c0), EC 2.7.1.48
   Uridine + TTP => H+ + UMP + dTDP  (cytosol)
   Genes: EGBHEG_21690
   KEGG R02097; MetaNetX MNXR97811

15. dCTP:uridine 5'-phosphotransferase (rxn01674_c0), EC 2.7.1.48
   Uridine + dCTP => H+ + UMP + dCDP  (cytosol)
   Genes: EGBHEG_21690
   KEGG R02327; MetaNetX MNXR97206

16. dUTP:uridine 5'-phosphotransferase (rxn01679_c0), EC 2.7.1.48
   Uridine + dUTP => H+ + UMP + dUDP  (cytosol)
   Genes: EGBHEG_21690
   KEGG R02332; MetaNetX MNXR97823

17. dCTP:cytidine 5'-phosphotransferase (rxn01705_c0), EC 2.7.1.48
   Cytidine + dCTP => H+ + CMP + dCDP  (cytosol)
   Genes: EGBHEG_21690
   KEGG R02371; MetaNetX MNXR97200

18. dUTP:cytidine 5'-phosphotransferase (rxn01706_c0), EC 2.7.1.48
   Cytidine + dUTP => H+ + CMP + dUDP  (cytosol)
   Genes: EGBHEG_21690
   KEGG R02372; MetaNetX MNXR97821

19. ATP:5-fluorouridine 5'-phosphotransferase (rxn11760_c0), EC 2.7.1.48
   ATP + 5-Fluorouridine => ADP + 5-Fluorouridine monophosphate  (cytosol)
   Genes: EGBHEG_21690
   KEGG R08232; MetaNetX MNXR111792